# Degradation of aromatic compounds - Legionella micdadei
KEGG pathway tmc01220
Organism: Legionella micdadei (Prokaryotes > Bacteria > other Gammaproteobacteria > Legionella)
Projected from a reference pathway through KEGG orthologs, so not all of it need apply to this organism.
Class: Pathway map

Microorganisms are known to be capable of degrading diverse chemical substances including man-made chemicals in the environment that are mostly aromatic compounds. This diagram illustrates combination patterns of reaction modules for biodegradation of aromatic compounds, consisting of three main types of ring dihydroxylation modules, followed by meta- or ortho-cleavage modules, together with an optional preprocessing module for converting methyl group to carboxyl group on the aromatic ring.

Reactions
4-Hydroxy-2-oxopentanoate => Pyruvate + Acetaldehyde. Acetaldehyde + Pyruvate <=> 4-Hydroxy-2-oxopentanoate (R00750, EC 4.1.3.39). Catalysed by 4-hydroxy 2-oxovalerate aldolase: LMI_2790.
Phenol => 4-Hydroxybenzoate. 4-Hydroxybenzoate <=> Phenol + CO2 (R01238, EC 4.1.1.61). Catalysed by flavin prenyltransferase: LMI_0138.
1-Hydroxymethylnaphthalene => 1-Naphthaldehyde. 1-Hydroxymethylnaphthalene + NAD+ <=> 1-Naphthaldehyde + NADH + H+ (R06917, EC 1.1.1.1). Catalysed by S-(hydroxymethyl)glutathione dehydrogenase / alcohol dehydrogenase: adhI (LMI_2558); alcohol dehydrogenase, propanol-preferring: adhA (LMI_1192).
(2-Naphthyl)methanol => 2-Naphthaldehyde. (2-Naphthyl)methanol + NAD+ <=> 2-Naphthaldehyde + NADH + H+ (R06927, EC 1.1.1.1). Catalysed by S-(hydroxymethyl)glutathione dehydrogenase / alcohol dehydrogenase: adhI; alcohol dehydrogenase, propanol-preferring: adhA.
